Transport reactions in Homo sapiens (part 1 of 21)
Subsystem of blankName (saracardoso/Metabolic_Models), a genome-scale metabolic model of Homo sapiens. It holds 4034 reactions and 586 genes.

1. MAR07294
   glucosyl-(alpha-D-mannosyl)6-beta-D-mannosyl-diacetylchitobiosyl-L-asparagine (protein) [endoplasmic reticulum] => glucosyl-(alpha-D-mannosyl)6-beta-D-mannosyl-diacetylchitobiosyl-L-asparagine (protein) [Golgi apparatus]

2. MAR07295
   (alpha-D-Glucosyl)3-(alpha-D-mannosyl)8-beta-D-mannosyl-diacetylchitobiosyl-L-asparagine (protein) [endoplasmic reticulum] => (alpha-D-Glucosyl)3-(alpha-D-mannosyl)8-beta-D-mannosyl-diacetylchitobiosyl-L-asparagine (protein) [Golgi apparatus]

3. MAR07296
   (alpha-D-Glucosyl)2-(alpha-D-mannosyl)8-beta-D-mannosyl-diacetylchitobiosyl-L-asparagine (protein) [endoplasmic reticulum] => (alpha-D-Glucosyl)2-(alpha-D-mannosyl)8-beta-D-mannosyl-diacetylchitobiosyl-L-asparagine (protein) [Golgi apparatus] Closed in the default model.

4. MAR07297
   (alpha-D-Glucosyl)-(alpha-D-mannosyl)8-beta-D-mannosyl-diacetylchitobiosyl-L-asparagine (protein) [endoplasmic reticulum] => (alpha-D-Glucosyl)-(alpha-D-mannosyl)8-beta-D-mannosyl-diacetylchitobiosyl-L-asparagine (protein) [Golgi apparatus] Closed in the default model.

5. MAR07298
   glucosyl-(alpha-D-mannosyl)7-beta-D-mannosyl-diacetylchitobiosyl-L-asparagine, isoform B (protein) [endoplasmic reticulum] => glucosyl-(alpha-D-mannosyl)7-beta-D-mannosyl-diacetylchitobiosyl-L-asparagine, isoform B (protein) [Golgi apparatus]

6. MAR07299
   glucosyl-(alpha-D-mannosyl)7-beta-D-mannosyl-diacetylchitobiosyl-L-asparagine, isoform C (protein) [endoplasmic reticulum] => glucosyl-(alpha-D-mannosyl)7-beta-D-mannosyl-diacetylchitobiosyl-L-asparagine, isoform C (protein) [Golgi apparatus] Closed in the default model.

7. MAR07300
   (alpha-D-mannosyl)7-beta-D-mannosyl-diacetylchitobiosyl-L-asparagine, isoform B (protein) [endoplasmic reticulum] => (alpha-D-mannosyl)7-beta-D-mannosyl-diacetylchitobiosyl-L-asparagine, isoform B (protein) [Golgi apparatus]

8. MAR02514
   (4Z,7Z,10Z,13Z,16Z,19Z)-docosahexaenoyl-CoA [cytosol] <=> (4Z,7Z,10Z,13Z,16Z,19Z)-docosahexaenoyl-CoA [peroxisome]

9. MAR02412
   (4Z,7Z,10Z,13Z,16Z)-docosapentaenoyl-CoA [cytosol] <=> (4Z,7Z,10Z,13Z,16Z)-docosapentaenoyl-CoA [peroxisome]

10. MAR03106
   acetyl-CoA [cytosol] <=> acetyl-CoA [peroxisome]

11. MAR03481
   phytanoyl-CoA [cytosol] <=> phytanoyl-CoA [peroxisome]
   Genes: SCP2

12. MAR03517
   4(R),8-dimethyl-nonanoyl-CoA [cytosol] <=> 4(R),8-dimethyl-nonanoyl-CoA [peroxisome]

13. MAR01619, EC 6.2.1.7
   3alpha,7alpha,12alpha-trihydroxy-5beta-cholestanate [cytosol] => 3alpha,7alpha,12alpha-trihydroxy-5beta-cholestanate [endoplasmic reticulum]
   Genes: SLC27A5 or SLC27A2
   Evidence: PMID 12543708 Closed in the default model.

14. MAR01620, EC 6.2.1.7
   3alpha,7alpha,12alpha-trihydroxy-5beta-cholestanate [cytosol] <=> 3alpha,7alpha,12alpha-trihydroxy-5beta-cholestanate [mitochondria]
   Genes: SLC27A5 or SLC27A2
   Evidence: PMID 12543708

15. Lipid, Flip-Flop Intracellular Transport, EC 2.3.1.21
   3alpha,7alpha,12alpha-trihydroxy-5beta-cholestanate [mitochondria] => 3alpha,7alpha,12alpha-trihydroxy-5beta-cholestanate [peroxisome]
   Evidence: PMID 12840657 Closed in the default model.

16. MAR01622
   3alpha,7alpha,12alpha-trihydroxy-5beta-cholestanate [cytosol] + ATP [cytosol] + H2O [cytosol] => 3alpha,7alpha,12alpha-trihydroxy-5beta-cholestanate [peroxisome] + ADP [cytosol] + H+ [cytosol] + Pi [cytosol]
   Genes: ABCD3
   Evidence: PMID 17173541 Closed in the default model.

17. MAR01623
   3alpha,7alpha,12alpha-trihydroxy-5beta-cholestanate [cytosol] => 3alpha,7alpha,12alpha-trihydroxy-5beta-cholestanate [peroxisome] Closed in the default model.

18. MAR01629, EC 1.14.13.95
   25(R)THCA-CoA [cytosol] <=> 25(R)THCA-CoA [peroxisome]
   Genes: CYP8B1
   Evidence: PMID 12543708

19. MAR01630, EC 1.14.13.95
   25(R)THCA-CoA [cytosol] <=> 25(R)THCA-CoA [mitochondria]
   Genes: CYP8B1
   Evidence: PMID 12543708

20. MAR01631, EC 1.14.13.95
   25(R)THCA-CoA [cytosol] => 25(R)THCA-CoA [endoplasmic reticulum]
   Genes: CYP8B1
   Evidence: PMID 12543708 Closed in the default model.

21. Postulated Transport Reaction
   25(R)THCA-CoA [endoplasmic reticulum] + ATP [endoplasmic reticulum] + H2O [endoplasmic reticulum] => 25(R)THCA-CoA [peroxisome] + ADP [endoplasmic reticulum] + H+ [endoplasmic reticulum] + Pi [endoplasmic reticulum]
   Evidence: PMID 12543708, 17034878 Closed in the default model.

22. MAR01665, EC 6.2.1.7
   cholate [peroxisome] => cholate [cytosol]
   Genes: SLC27A5 or SLC27A2
   Evidence: PMID 12543708 Closed in the default model.

23. MAR01850
   cholate [cytosol] <=> cholate [endoplasmic reticulum]
   Evidence: PMID 15975683

24. MAR08658
   ATP [cytosol] + cholate [cytosol] + H2O [cytosol] => ADP [cytosol] + cholate [extracellular] + H+ [cytosol] + Pi [cytosol]
   Genes: ABCB11 or ABCC3 Closed in the default model.

25. MAR08659
   cholate [extracellular] + HCO3- [cytosol] => cholate [cytosol] + HCO3- [extracellular]
   Genes: SLCO1A2 or SLCO1B3 or SLCO1B1 Closed in the default model.

26. MAR04436
   GSH [cytosol] + HCO3- [cytosol] + histamine [extracellular] <=> GSH [extracellular] + HCO3- [extracellular] + histamine [cytosol]
   Genes: SLCO1A2 and SLCO1B3
   Evidence: PMID 14579113

27. MAR06061
   GSH [cytosol] + HCO3- [cytosol] + taurolithocholate [extracellular] <=> GSH [extracellular] + HCO3- [extracellular] + taurolithocholate [cytosol]
   Genes: SLCO1A2 and SLCO1B3
   Evidence: PMID 11076394, 11076396, 14579113

28. MAR06062
   glycolithocholate [extracellular] + GSH [cytosol] + HCO3- [cytosol] <=> glycolithocholate [cytosol] + GSH [extracellular] + HCO3- [extracellular]
   Genes: SLCO1A2 and SLCO1B3
   Evidence: PMID 11076394, 11076396, 14579113

29. MAR06063
   GSH [cytosol] + HCO3- [cytosol] + ursodeoxycholate [extracellular] <=> GSH [extracellular] + HCO3- [extracellular] + ursodeoxycholate [cytosol]
   Genes: SLCO1A2 and SLCO1B3
   Evidence: PMID 11076394, 11076396, 14579113

30. MAR06064
   GSH [cytosol] + HCO3- [cytosol] + tauroursodeoxycholate [extracellular] <=> GSH [extracellular] + HCO3- [extracellular] + tauroursodeoxycholate [cytosol]
   Genes: SLCO1A2 and SLCO1B3
   Evidence: PMID 11076394, 11076396, 14579113

31. MAR06065
   glycoursodeoxycholate [extracellular] + GSH [cytosol] + HCO3- [cytosol] <=> glycoursodeoxycholate [cytosol] + GSH [extracellular] + HCO3- [extracellular]
   Genes: SLCO1A2 and SLCO1B3
   Evidence: PMID 11076394, 11076396, 14579113

32. MAR06067
   GSH [cytosol] + HCO3- [cytosol] + sulfotaurolithocholate [extracellular] <=> GSH [extracellular] + HCO3- [extracellular] + sulfotaurolithocholate [cytosol]
   Genes: SLCO1A2 and SLCO1B3
   Evidence: PMID 11076394, 11076396, 14579113

33. MAR06099
   GSH [cytosol] + HCO3- [cytosol] + triiodothyronine [extracellular] <=> GSH [extracellular] + HCO3- [extracellular] + triiodothyronine [cytosol]
   Genes: SLCO1A2 and SLCO1B3
   Evidence: PMID 11076394, 11076396, 14579113

34. MAR06104
   bilirubin-bisglucuronoside [extracellular] + GSH [cytosol] + HCO3- [cytosol] <=> bilirubin-bisglucuronoside [cytosol] + GSH [extracellular] + HCO3- [extracellular]
   Genes: SLCO1B1
   Evidence: PMID 11076394, 11076396, 14579113

35. MAR06250
   bilirubin-bisglucuronoside [cytosol] => bilirubin-bisglucuronoside [extracellular]
   Genes: SLC22A10
   Evidence: PMID 12883891, 12856180, 11023036, 1554704, 18021224, 4553030, 793184, 8725559, 8781017, 12739169 Closed in the default model.

36. MAR06136
   bilirubin-bisglucuronoside [extracellular] + glutathionyl-leukotriene C4 [cytosol] + HCO3- [cytosol] => bilirubin-bisglucuronoside [cytosol] + glutathionyl-leukotriene C4 [extracellular] + HCO3- [extracellular]
   Genes: SLCO1B1
   Evidence: PMID 14579113, 11076396 Closed in the default model.

37. Glucuronidated Compound Transport
   bilirubin-bisglucuronoside [cytosol] <=> bilirubin-bisglucuronoside [endoplasmic reticulum]

38. MAR01895
   ATP [endoplasmic reticulum] + bilirubin-bisglucuronoside [endoplasmic reticulum] + H2O [endoplasmic reticulum] => ADP [endoplasmic reticulum] + bilirubin-bisglucuronoside [extracellular] + H+ [endoplasmic reticulum] + Pi [endoplasmic reticulum]
   Genes: ABCC2 or ABCC1 or ABCC3
   Evidence: PMID 16983557, 16847695 Closed in the default model.

39. MAR06137
   bilirubin-bisglucuronoside [extracellular] + HCO3- [cytosol] + S-glutathionyl-2-4-dinitrobenzene [cytosol] => bilirubin-bisglucuronoside [cytosol] + HCO3- [extracellular] + S-glutathionyl-2-4-dinitrobenzene [extracellular]
   Genes: SLCO1B1
   Evidence: PMID 14579113, 11076396 Closed in the default model.

40. MAR06086
   glutathionyl-leukotriene C4 [cytosol] + HCO3- [cytosol] + sulfoglycolithocholate [extracellular] <=> glutathionyl-leukotriene C4 [extracellular] + HCO3- [extracellular] + sulfoglycolithocholate [cytosol]
   Genes: SLCO1A2 and SLCO1B3
   Evidence: PMID 11076394, 11076396, 14579113

41. MAR06108
   bilirubin [extracellular] + glutathionyl-leukotriene C4 [cytosol] + HCO3- [cytosol] <=> bilirubin [cytosol] + glutathionyl-leukotriene C4 [extracellular] + HCO3- [extracellular]
   Genes: SLCO1A2 and SLCO1B3
   Evidence: PMID 14579113, 11076396

42. MAR06109
   bilirubin [extracellular] + HCO3- [cytosol] + S-glutathionyl-2-4-dinitrobenzene [cytosol] <=> bilirubin [cytosol] + HCO3- [extracellular] + S-glutathionyl-2-4-dinitrobenzene [extracellular]
   Genes: SLCO1A2 and SLCO1B3
   Evidence: PMID 14579113, 11076396

43. MAR06110
   bilirubin [extracellular] + HCO3- [cytosol] + S-glutathionyl-ethacrynic acid [cytosol] <=> bilirubin [cytosol] + HCO3- [extracellular] + S-glutathionyl-ethacrynic acid [extracellular]
   Genes: SLCO1A2 and SLCO1B3
   Evidence: PMID 14579113, 11076396

44. MAR04765
   bilirubin [cytosol] <=> bilirubin [endoplasmic reticulum]
   Evidence: PMID 12883891, 12856180, 11023036, 1554704, 18021224, 4553030, 793184, 8725559, 8781017, 12739169

45. MAR05004
   bilirubin [cytosol] + Na+ [cytosol] => bilirubin [endoplasmic reticulum] + Na+ [endoplasmic reticulum]
   Genes: CP
   Evidence: PMID 11023036, 1554704, 18021224, 4553030, 8725559 Closed in the default model.

46. MAR06105
   GSH [cytosol] + HCO3- [cytosol] + thromboxane B2 [extracellular] <=> GSH [extracellular] + HCO3- [extracellular] + thromboxane B2 [cytosol]
   Genes: SLCO1B1
   Evidence: PMID 11076394, 11076396, 14579113

47. MAR06214
   GSH [cytosol] + HCO3- [cytosol] + noradrenaline [extracellular] <=> GSH [extracellular] + HCO3- [extracellular] + noradrenaline [cytosol]
   Genes: SLCO1A2 and SLCO1B3
   Evidence: PMID 14579113

48. MAR06218
   arachidonate [extracellular] + GSH [cytosol] + HCO3- [cytosol] <=> arachidonate [cytosol] + GSH [extracellular] + HCO3- [extracellular]
   Genes: SLCO2A1
   Evidence: PMID 11076394, 11076396, 14579113

49. MAR00411
   arachidonate [cytosol] + ATP [cytosol] + H2O [cytosol] => ADP [cytosol] + arachidonate [extracellular] + H+ [cytosol] + Pi [cytosol]
   Genes: ABCA1
   Evidence: PMID 16858612 Closed in the default model.

50. MAR00016
   0.0001 (10Z)-heptadecenoic acid + 0.0023 (11Z,14Z)-eicosadienoic acid + 0.0003 (11Z,14Z,17Z)-eicosatrienoic acid + 0.0002 (13Z)-eicosenoic acid + 0.003 (13Z)-octadecenoic acid + 0.0001 (13Z,16Z)-docosadienoic acid + 0.0001 (4Z,7Z,10Z,13Z,16Z)-DPA + 0.0001 (6Z,9Z)-octadecadienoic acid + 0.0001 (6Z,9Z,12Z,15Z,18Z)-TPA + 0.0001 (6Z,9Z,12Z,15Z,18Z,21Z)-THA + 0.0001 (7Z)-octadecenoic acid + 0.0004 (7Z)-tetradecenoic acid + 0.0023 (9E)-tetradecenoic acid + 0.0001 (9Z,12Z,15Z,18Z)-TTA + 0.0001 (9Z,12Z,15Z,18Z,21Z)-TPA + 0.0001 10,13,16,19-docosatetraenoic acid + 0.0001 10,13,16-docosatriynoic acid + 0.0001 12,15,18,21-tetracosatetraenoic acid + 0.0001 13,16,19-docosatrienoic acid + 0.0045 7-palmitoleic acid + 0.0002 8,11-eicosadienoic acid + 0.001 9-eicosenoic acid + 0.0037 9-heptadecylenic acid + 0.0008 adrenic acid + 0.0051 arachidonate + 0.0002 behenic acid + 0.0001 cerotic acid + 0.0001 cis-cetoleic acid + 0.0002 cis-erucic acid + 0.0046 cis-gondoic acid + 0.0204 cis-vaccenic acid + 0.0012 DHA + 0.0021 dihomo-gamma-linolenate + 0.0009 DPA + 0.0009 eicosanoate + 0.0001 elaidate + 0.0009 EPA + 0.0005 gamma-linolenate + 0.0001 henicosanoic acid + 0.0061 lauric acid + 0.0001 lignocerate + 0.1573 linoleate + 0.0073 linolenate + 0.0001 margaric acid + 0.0001 mead acid + 0.035 myristic acid + 0.0001 nervonic acid + 0.0001 nonadecylic acid + 0.383 oleate + 0.0004 omega-3-arachidonic acid + 0.2478 palmitate + 0.0395 palmitolate + 0.0039 pentadecylic acid + 0.0001 physeteric acid + 0.0613 stearate + 0.0001 stearidonic acid + 0.0001 tricosanoic acid + 0.0001 tridecylic acid + 0.0001 ximenic acid => NEFA blood pool out  (extracellular) Closed in the default model.

51. MAR00408
   arachidonate [extracellular] => arachidonate [cytosol]
   Genes: SLC27A6 or FABP3 or SLC27A1 or CD36 or SLC27A3 or FABP2 or FABP1 or FABP7 or FABP5 or SLC27A4 or FABP6 or FABP4 or FABP12 or FABP9
   Evidence: PMID 12883891, 12856180, 11023036, 1554704, 18021224, 4553030, 793184, 8725559, 8781017, 12739169 Closed in the default model.

52. MAR00984
   arachidonate [cytosol] <=> arachidonate [nucleus]

53. Intracellular Transport
   arachidonate [cytosol] => arachidonate [endoplasmic reticulum] Closed in the default model.

54. ATP-Binding Cassette (ABC) Tcdb:3.A.1.203.3
   arachidonate [cytosol] + ATP [cytosol] + H2O [cytosol] => ADP [cytosol] + arachidonate [peroxisome] + H+ [cytosol] + Pi [cytosol]
   Genes: ABCD1
   Evidence: PMID 18619829

55. Utilized Transport
   arachidonate [cytosol] + L-carnitine [endoplasmic reticulum] => arachidonate [endoplasmic reticulum] + L-carnitine [cytosol]
   Evidence: PMID 17466261 Closed in the default model.

56. MAR08676
   L-carnitine [cytosol] => L-carnitine [extracellular]
   Genes: SLC22A4 or SLC22A5 Closed in the default model.

57. MAR08677
   L-carnitine [extracellular] + Na+ [extracellular] => L-carnitine [cytosol] + Na+ [cytosol]
   Genes: SLC22A16 or SLC22A15 or SLC22A5 Closed in the default model.

58. MAR00158
   butyryl-CoA [mitochondria] + L-carnitine [cytosol] => butyryl-CoA [cytosol] + L-carnitine [mitochondria]
   Genes: ELOVL5 or AGPAT4 or PNPLA3 or TAFAZZIN or LPCAT3 or LPGAT1 or MBOAT7 or ESCO1 or MBOAT2 or EGFR or OXSM or AGPAT3 or SLC33A1 or ELOVL6 or ESCO2 or LPCAT4 or HYAL3 or ELOVL2
   Evidence: PMID 14598172, 6361812, 8132483 Closed in the default model.

59. MAR00157
   butyryl-CoA [cytosol] => butyryl-CoA [mitochondria] Closed in the default model.

60. Transport of Hexadecenoate (N-C16:1) via Carnitine Antiport, Mitochondrial, EC 2.7.1.91
   L-carnitine [mitochondria] + palmitolate [cytosol] <=> L-carnitine [cytosol] + palmitolate [mitochondria]
   Evidence: PMID 22041191

61. MAR02590
   L-carnitine [cytosol] => L-carnitine [mitochondria]
   Genes: SLC25A20 or SLC22A5
   Evidence: PMID 10460205, 1296165, 16288981, 17466261, 2199597, 6219439, 6361812, 8353366 Closed in the default model.

62. MAR03026
   L-carnitine [cytosol] <=> L-carnitine [peroxisome]
   Genes: SLC22A5
   Evidence: PMID 10460205, 1296165, 16288981, 17466261, 2199597, 6219439, 6361812, 8353366

63. Esterification of Butyrylcoa to Butyrylcarnitine for Transport
   butyryl-CoA + L-carnitine <=> CoA + O-butanoylcarnitine  (peroxisome)
   Genes: CROT
   Evidence: PMID 11356164, 15492013

64. Transport of Bytyrylcarnitine from Peroxisomes
   O-butanoylcarnitine [peroxisome] <=> O-butanoylcarnitine [cytosol]
   Genes: SLC25A20
   Evidence: PMID 11257506

65. Transport of Bytyrylcarnitine into Mitochondrial Matrix
   O-butanoylcarnitine [cytosol] <=> O-butanoylcarnitine [mitochondria]
   Genes: SLC25A20
   Evidence: PMID 11257506

66. Transport of Butyryl Carnitine
   O-butanoylcarnitine [extracellular] <=> O-butanoylcarnitine [cytosol]

67. Esterification of Of Hexanoylcoa for Transport into Cytosol
   hexanoyl-CoA + L-carnitine <=> CoA + Hexanoyl Carnitine  (peroxisome)
   Genes: CROT
   Evidence: PMID 15492013

68. Transport of Hexanoylcarnitine into Cytosol
   Hexanoyl Carnitine [peroxisome] <=> Hexanoyl Carnitine [cytosol]
   Genes: SLC25A20
   Evidence: PMID 11257506

69. Transport of Hexanoyl Carnitine
   Hexanoyl Carnitine [extracellular] <=> Hexanoyl Carnitine [cytosol]

70. MAR02777
   L-carnitine [cytosol] <=> L-carnitine [endoplasmic reticulum]
   Genes: SLC22A5
   Evidence: PMID 10460205, 1296165, 16288981, 17466261, 2199597, 6219439, 6361812, 8353366

71. Utilized Transport
   L-carnitine [endoplasmic reticulum] + palmitate [cytosol] => L-carnitine [cytosol] + palmitate [endoplasmic reticulum]
   Evidence: PMID 17466261 Closed in the default model.

72. L-Carnitine Outward Transport (H+ Antiport)
   H+ [extracellular] + L-carnitine [cytosol] => H+ [cytosol] + L-carnitine [extracellular]
   Genes: SLC22A4
   Evidence: PMID 12883891 Closed in the default model.

73. Carnitine Transport by Atb0
   chloride [extracellular] + L-carnitine [extracellular] + 2 Na+ [extracellular] => chloride [cytosol] + L-carnitine [cytosol] + 2 Na+ [cytosol]
   Genes: SLC6A14

74. MAR05990
   chloride [cytosol] + K+ [cytosol] => chloride [extracellular] + K+ [extracellular]
   Genes: SLC12A7 or SLC12A4 or SLC12A5 or SLC12A6
   Evidence: PMID 12739168, 8663127 Closed in the default model.

75. MAR04956
   2 chloride [extracellular] + K+ [extracellular] + Na+ [extracellular] => 2 chloride [cytosol] + K+ [cytosol] + Na+ [cytosol]
   Genes: SLC12A2 or SLC12A1
   Evidence: PMID 12739168, 8640224

76. Bicarbonate Transport (HCl/ (Hcl/NaHCO3 Exchange)
   chloride [cytosol] + H+ [cytosol] + HCO3- [extracellular] + Na+ [extracellular] <=> chloride [extracellular] + H+ [extracellular] + HCO3- [cytosol] + Na+ [cytosol]
   Genes: SLC4A8 or SLC4A10
   Evidence: PMID 14722772

77. MAR05454
   chloride [extracellular] + 2 Na+ [extracellular] + taurine [extracellular] => chloride [cytosol] + 2 Na+ [cytosol] + taurine [cytosol]
   Genes: SLC6A6
   Evidence: PMID 12719981 Closed in the default model.

78. Betaine Transport by Bgt
   betaine [extracellular] + chloride [extracellular] + Na+ [extracellular] <=> betaine [cytosol] + chloride [cytosol] + Na+ [cytosol]
   Genes: SLC6A12

79. MAR08890
   betaine [cytosol] <=> betaine [mitochondria]

80. Transport of L-Cysteate, Taurine Transport System
   chloride [extracellular] + 2 Na+ [extracellular] + L-cysteate [extracellular] <=> chloride [cytosol] + L-cysteate [cytosol] + 2 Na+ [cytosol]
   Evidence: PMID 4716833

81. 2-Methylbutyrylglycine Transport, Extracellular
   chloride [cytosol] + 3 Na+ [cytosol] + 2-methylbutyrylglycine [cytosol] => chloride [extracellular] + 3 Na+ [extracellular] + 2-methylbutyrylglycine [extracellular]
   Genes: SLC6A5
   Evidence: PMID 16899062, 2345678, 15817498, 12719981 Closed in the default model.

82. MAR05455
   chloride [extracellular] + glycine [extracellular] + 2 Na+ [extracellular] => chloride [cytosol] + glycine [cytosol] + 2 Na+ [cytosol]
   Genes: SLC6A9 or SLC6A14
   Evidence: PMID 12719981 Closed in the default model.

83. 3-Methyl-Crotonyl-Glycine Transport, Extracellular
   chloride [cytosol] + 3 Na+ [cytosol] + 3-methylcrotonoylglycine [cytosol] => chloride [extracellular] + 3 Na+ [extracellular] + 3-methylcrotonoylglycine [extracellular]
   Genes: SLC6A5
   Evidence: PMID 20649585, 12719981 Closed in the default model.

84. MAR05457
   chloride [extracellular] + glycine [extracellular] + 3 Na+ [extracellular] => chloride [cytosol] + glycine [cytosol] + 3 Na+ [cytosol]
   Genes: SLC6A5 Closed in the default model.

85. Isovalerylglycine Transport, Extracellular
   chloride [cytosol] + 3 Na+ [cytosol] + isovalerylglycine [cytosol] <=> chloride [extracellular] + 3 Na+ [extracellular] + isovalerylglycine [extracellular]
   Genes: SLC6A5
   Evidence: PMID 20649585, 12719981

86. MAR06058
   chloride [extracellular] => chloride [cytosol]
   Genes: SLC26A7 or SLC26A9
   Evidence: PMID 12811560 Closed in the default model.

87. CLCFTRtm
   chloride [cytosol] => chloride [mitochondria] Closed in the default model.

88. Chloride Hydroxide Mitochondrial Transport
   hydroxide [cytosol] + chloride [mitochondria] => chloride [cytosol] + hydroxide [mitochondria] Closed in the default model.

89. MAR08747
   2 hydroxide [mitochondria] + thiamin-PP [cytosol] => 2 hydroxide [cytosol] + thiamin-PP [mitochondria] Closed in the default model.

90. MAR06533
   2 chloride [extracellular] + hydroxide [cytosol] => 2 chloride [cytosol] + hydroxide [extracellular]
   Genes: SLC26A6

91. MAR07682
   5-formyl-THF [cytosol] + hydroxide [extracellular] => 5-formyl-THF [extracellular] + hydroxide [cytosol]
   Genes: SLC19A1
   Evidence: PMID 9602167 Closed in the default model.

92. 5-Formyltetrahydrofolate Transport via Anion Exchange
   5-formyl-THF [extracellular] + H2O [cytosol] <=> 5-formyl-THF [cytosol] + H2O [extracellular]
   Genes: SLC19A1
   Evidence: PMID 11375437, 14770311

93. MAR07683
   5-methyl-THF [cytosol] + hydroxide [extracellular] <=> 5-methyl-THF [extracellular] + hydroxide [cytosol]
   Genes: SLC19A1
   Evidence: PMID 9602167

94. 5-Methyltetrahydrofolate Transport via Anion Exchange
   5-methyl-THF [extracellular] + H2O [cytosol] <=> 5-methyl-THF [cytosol] + H2O [extracellular]
   Genes: SLC19A1
   Evidence: PMID 11375437, 14770311

95. MAR03916
   5-methyl-THF [cytosol] => 5-methyl-THF [extracellular]
   Genes: FOLR1 or FOLR3 Closed in the default model.

96. MAR07686
   hydroxide [cytosol] + thiamin-P [extracellular] => hydroxide [extracellular] + thiamin-P [cytosol]
   Genes: SLC19A1
   Evidence: PMID 9602167 Closed in the default model.

97. MAR07684
   folate [cytosol] + hydroxide [extracellular] => folate [extracellular] + hydroxide [cytosol]
   Genes: SLC19A1
   Evidence: PMID 9602167 Closed in the default model.

98. MAR05007
   folate [extracellular] => folate [cytosol]
   Genes: FOLR1 or FOLR3 or FOLR2
   Evidence: PMID 14739191, 14977409, 14998787, 16109384, 16171773, 16750224 Closed in the default model.

99. MAR05006
   folate [cytosol] => folate [mitochondria]
   Evidence: PMID 14739191, 14977409, 14998787, 16109384, 16171773, 16750224

100. Folate Transport by ABCa11
   ATP [cytosol] + folate [cytosol] + H2O [cytosol] => ADP [cytosol] + folate [extracellular] + H+ [cytosol] + Pi [cytosol]
   Genes: ABCB4 or ABCC2 or ABCC1 or ABCC5 or ABCG2 or ABCC11 or ABCC4 Closed in the default model.

101. Folate Transport via Anion Antiport, EC 3.1.3.11
   folate [extracellular] + H2O [cytosol] => folate [cytosol] + H2O [extracellular]
   Genes: SLC19A1
   Evidence: PMID 11375437, 14770311 Closed in the default model.

102. Folate Transport by Oats
   folate [extracellular] + sulfate [cytosol] <=> folate [cytosol] + sulfate [extracellular]
   Genes: SLC22A7 or SLC22A8 or SLC22A11

103. MAR01914
   HCO3- [cytosol] + sulfate [extracellular] => HCO3- [extracellular] + sulfate [cytosol]
   Genes: SLC26A3 or SLC26A8 or SLC26A1 or SLC26A7 or SLC26A2 or SLC26A9 or SLC26A11
   Evidence: PMID 12759755 Closed in the default model.

104. MAR06126
   glutathionyl-leukotriene C4 [cytosol] + HCO3- [cytosol] + leukotriene C4 [extracellular] <=> glutathionyl-leukotriene C4 [extracellular] + HCO3- [extracellular] + leukotriene C4 [cytosol]
   Genes: SLCO1B1
   Evidence: PMID 14579113, 11076396

105. MAR06130
   estrone 3-sulfate [extracellular] + glutathionyl-leukotriene C4 [cytosol] + HCO3- [cytosol] <=> estrone 3-sulfate [cytosol] + glutathionyl-leukotriene C4 [extracellular] + HCO3- [extracellular]
   Genes: SLCO1B1
   Evidence: PMID 14579113, 11076396

106. MAR07944
   estrone 3-sulfate [cytosol] => estrone 3-sulfate [endoplasmic reticulum] Closed in the default model.

107. Estrone-Sulphate Transport by ABCa11
   ATP [cytosol] + estrone 3-sulfate [cytosol] + H2O [cytosol] => ADP [cytosol] + estrone 3-sulfate [extracellular] + H+ [cytosol] + Pi [cytosol]
   Genes: ABCC11 Closed in the default model.

108. MAR06129
   estrone 3-sulfate [extracellular] + HCO3- [cytosol] => estrone 3-sulfate [cytosol] + HCO3- [extracellular]
   Genes: SLCO1A2 or SLCO4A1 or SLCO1B3 or SLCO1B1 or SLCO2B1 or SLCO1C1 or SLCO3A1 Closed in the default model.

109. MAR06142
   20-hydroxy-arachidonate [cytosol] + glutathionyl-leukotriene C4 [extracellular] + HCO3- [extracellular] <=> 20-hydroxy-arachidonate [extracellular] + glutathionyl-leukotriene C4 [cytosol] + HCO3- [cytosol]
   Genes: SLCO1B1
   Evidence: PMID 14579113, 11076396

110. MAR06220
   20-hydroxy-arachidonate [cytosol] + GSH [extracellular] + HCO3- [extracellular] <=> 20-hydroxy-arachidonate [extracellular] + GSH [cytosol] + HCO3- [cytosol]
   Genes: SLCO2A1
   Evidence: PMID 11076394, 11076396, 14579113

111. MAR08771
   ATP [cytosol] + GSH [cytosol] + H2O [cytosol] => ADP [cytosol] + GSH [mitochondria] + H+ [cytosol] + Pi [cytosol] Closed in the default model.

112. MAR06391
   AKG [cytosol] + GSH [mitochondria] <=> AKG [mitochondria] + GSH [cytosol]
   Genes: SLC25A11
   Evidence: PMID 15845418

113. MAR04237
   2-oxoadipate [cytosol] + AKG [mitochondria] => 2-oxoadipate [mitochondria] + AKG [cytosol]
   Genes: SLC25A21
   Evidence: PMID 14598172 Closed in the default model.

114. MAR06014
   AKG [cytosol] + pyruvate [extracellular] <=> AKG [extracellular] + pyruvate [cytosol]
   Genes: SLC16A8 or SLC16A6 or SLC16A7 or SLC16A3 or SLC16A1 or SLC16A4 or SLC16A5
   Evidence: PMID 12739169

115. MAR04933
   AKG [extracellular] + Na+ [extracellular] => AKG [cytosol] + Na+ [cytosol]
   Genes: SLC25A19
   Evidence: PMID 11287335, 11327718

116. MAR06022
   acetate [extracellular] + AKG [cytosol] => acetate [cytosol] + AKG [extracellular]
   Genes: SLC16A8 or SLC16A6 or SLC16A7 or SLC16A3 or SLC16A1 or SLC16A4 or SLC16A5
   Evidence: PMID 12739169 Closed in the default model.

117. MAR06001
   acetate [cytosol] + acetoacetate [extracellular] => acetate [extracellular] + acetoacetate [cytosol]
   Genes: SLC16A8 or SLC16A6 or SLC16A7 or SLC16A3 or SLC16A1 or SLC16A4 or SLC16A5
   Evidence: PMID 12739169 Closed in the default model.

118. MAR04934
   acetate [extracellular] + Na+ [extracellular] => acetate [cytosol] + Na+ [cytosol]
   Evidence: PMID 12107270, 12739169, 12829793, 17245649, 18375207, 8476015, 8557697, 9786900 Closed in the default model.

119. MAR06015
   acetate [cytosol] + pyruvate [extracellular] => acetate [extracellular] + pyruvate [cytosol]
   Genes: SLC16A8 or SLC16A6 or SLC16A7 or SLC16A3 or SLC16A1 or SLC16A4 or SLC16A5
   Evidence: PMID 12739169 Closed in the default model.

120. MAR04935
   acetate [extracellular] + H+ [extracellular] => acetate [cytosol] + H+ [cytosol]
   Genes: SLC16A8 or SLC16A6 or SLC16A7 or SLC16A3 or SLC16A1 or SLC16A4 or SLC16A5
   Evidence: PMID 12107270, 12739169, 12829793, 17173541, 17245649, 18305372, 18375207, 8476015, 8557697, 9651205, 9786900 Closed in the default model.

121. MAR06031
   acetate [cytosol] + formate [extracellular] => acetate [extracellular] + formate [cytosol]
   Genes: SLC16A8 or SLC16A6 or SLC16A7 or SLC16A3 or SLC16A1 or SLC16A4 or SLC16A5
   Evidence: PMID 12739169 Closed in the default model.

122. MAR06008
   2-hydroxybutyrate [cytosol] + acetate [extracellular] => 2-hydroxybutyrate [extracellular] + acetate [cytosol]
   Genes: SLC16A8 or SLC16A6 or SLC16A7 or SLC16A3 or SLC16A1 or SLC16A4 or SLC16A5
   Evidence: PMID 12739169 Closed in the default model.

123. MAR06006
   2-hydroxybutyrate [cytosol] + acetoacetate [extracellular] <=> 2-hydroxybutyrate [extracellular] + acetoacetate [cytosol]
   Genes: SLC16A8 or SLC16A6 or SLC16A7 or SLC16A3 or SLC16A1 or SLC16A4 or SLC16A5
   Evidence: PMID 12739169

124. MAR06054
   (R)-3-hydroxybutanoate [cytosol] + 2-hydroxybutyrate [extracellular] <=> (R)-3-hydroxybutanoate [extracellular] + 2-hydroxybutyrate [cytosol]
   Genes: SLC16A8 or SLC16A6 or SLC16A7 or SLC16A3 or SLC16A1 or SLC16A4 or SLC16A5
   Evidence: PMID 12739169

125. MAR05018
   (R)-3-hydroxybutanoate [extracellular] + H+ [extracellular] => (R)-3-hydroxybutanoate [cytosol] + H+ [cytosol]
   Genes: SLC16A8 or SLC16A6 or SLC16A7 or SLC16A3 or SLC16A1 or SLC16A4 or SLC16A5
   Evidence: PMID 12739169, 18305372 Closed in the default model.

126. MAR06021
   (R)-3-hydroxybutanoate [cytosol] + pyruvate [extracellular] => (R)-3-hydroxybutanoate [extracellular] + pyruvate [cytosol]
   Genes: SLC16A8 or SLC16A6 or SLC16A7 or SLC16A3 or SLC16A1 or SLC16A4 or SLC16A5
   Evidence: PMID 12739169 Closed in the default model.

127. MAR06020
   pyruvate [cytosol] + retinoate [extracellular] => pyruvate [extracellular] + retinoate [cytosol]
   Genes: SLC16A8 or SLC16A6 or SLC16A7 or SLC16A3 or SLC16A1 or SLC16A4 or SLC16A5
   Evidence: PMID 12739169 Closed in the default model.

128. MAR04928
   H+ [extracellular] + pyruvate [extracellular] => H+ [cytosol] + pyruvate [cytosol]
   Genes: SLC16A8 or SLC16A6 or SLC16A7 or SLC16A3 or SLC16A1 or SLC16A4 or SLC16A5
   Evidence: PMID 12739169, 18305372 Closed in the default model.

129. MAR04926
   H+ [cytosol] + pyruvate [cytosol] => H+ [mitochondria] + pyruvate [mitochondria]
   Genes: MPC1 or MPC2 or MPC1L
   Evidence: PMID 12739169, 18305372

130. MAR05426
   acetoacetate [cytosol] + pyruvate [mitochondria] => acetoacetate [mitochondria] + pyruvate [cytosol] Closed in the default model.

131. MAR04930
   H+ [cytosol] + pyruvate [cytosol] => H+ [peroxisome] + pyruvate [peroxisome]
   Genes: SLC16A8 or SLC16A6 or SLC16A7 or SLC16A3 or SLC16A1 or SLC16A4 or SLC16A5
   Evidence: PMID 12739169, 18305372 Closed in the default model.

132. MAR06000
   acetoacetate [cytosol] + pyruvate [extracellular] => acetoacetate [extracellular] + pyruvate [cytosol]
   Genes: SLC16A8 or SLC16A6 or SLC16A7 or SLC16A3 or SLC16A1 or SLC16A4 or SLC16A5
   Evidence: PMID 12739169 Closed in the default model.

133. MAR04976
   acetoacetate [extracellular] + H+ [extracellular] => acetoacetate [cytosol] + H+ [cytosol]
   Genes: SLC16A8 or SLC16A6 or SLC16A7 or SLC16A3 or SLC16A1 or SLC16A4 or SLC16A5
   Evidence: PMID 12107270, 12739169, 12829793, 17173541, 17245649, 18305372, 18375207, 8476015, 8557697, 9786900 Closed in the default model.

134. MAR06002
   acetoacetate [cytosol] + formate [extracellular] => acetoacetate [extracellular] + formate [cytosol]
   Genes: SLC16A8 or SLC16A6 or SLC16A7 or SLC16A3 or SLC16A1 or SLC16A4 or SLC16A5
   Evidence: PMID 12739169 Closed in the default model.

135. MAR06004
   acetoacetate [extracellular] + L-lactate [cytosol] => acetoacetate [cytosol] + L-lactate [extracellular]
   Genes: SLC16A8 or SLC16A6 or SLC16A7 or SLC16A3 or SLC16A1 or SLC16A4 or SLC16A5
   Evidence: PMID 12739169 Closed in the default model.

136. MAR06003
   acetoacetate [cytosol] + propanoate [extracellular] => acetoacetate [extracellular] + propanoate [cytosol]
   Genes: SLC16A8 or SLC16A6 or SLC16A7 or SLC16A3 or SLC16A1 or SLC16A4 or SLC16A5
   Evidence: PMID 12739169 Closed in the default model.

137. MAR06025
   acetoacetate [extracellular] + AKG [cytosol] => acetoacetate [cytosol] + AKG [extracellular]
   Genes: SLC16A8 or SLC16A6 or SLC16A7 or SLC16A3 or SLC16A1 or SLC16A4 or SLC16A5
   Evidence: PMID 12739169 Closed in the default model.

138. MAR06005
   acetoacetate [cytosol] + retinoate [extracellular] => acetoacetate [extracellular] + retinoate [cytosol]
   Genes: SLC16A8 or SLC16A6 or SLC16A7 or SLC16A3 or SLC16A1 or SLC16A4 or SLC16A5
   Evidence: PMID 12739169 Closed in the default model.

139. MAR06047
   (R)-3-hydroxybutanoate [cytosol] + acetoacetate [extracellular] => (R)-3-hydroxybutanoate [extracellular] + acetoacetate [cytosol]
   Genes: SLC16A8 or SLC16A6 or SLC16A7 or SLC16A3 or SLC16A1 or SLC16A4 or SLC16A5
   Evidence: PMID 12739169 Closed in the default model.

140. MAR06046
   acetoacetate [cytosol] + butyrate [extracellular] => acetoacetate [extracellular] + butyrate [cytosol]
   Genes: SLC16A8 or SLC16A6 or SLC16A7 or SLC16A3 or SLC16A1 or SLC16A4 or SLC16A5
   Evidence: PMID 12739169 Closed in the default model.

141. MAR06019
   butyrate [cytosol] + pyruvate [extracellular] => butyrate [extracellular] + pyruvate [cytosol]
   Genes: SLC16A8 or SLC16A6 or SLC16A7 or SLC16A3 or SLC16A1 or SLC16A4 or SLC16A5
   Evidence: PMID 12739169 Closed in the default model.

142. MAR00155
   butyrate [extracellular] => butyrate [cytosol]
   Genes: SLC27A6 or FABP3 or SLC27A1 or CD36 or SLC27A3 or FABP2 or FABP1 or FABP7 or FABP5 or SLC27A4 or FABP6 or FABP4 or FABP12 or FABP9 Closed in the default model.

143. MAR06039
   butyrate [cytosol] + formate [extracellular] <=> butyrate [extracellular] + formate [cytosol]
   Genes: SLC16A8 or SLC16A6 or SLC16A7 or SLC16A3 or SLC16A1 or SLC16A4 or SLC16A5
   Evidence: PMID 12739169

144. MAR06012
   2-hydroxybutyrate [cytosol] + butyrate [extracellular] => 2-hydroxybutyrate [extracellular] + butyrate [cytosol]
   Genes: SLC16A8 or SLC16A6 or SLC16A7 or SLC16A3 or SLC16A1 or SLC16A4 or SLC16A5
   Evidence: PMID 12739169 Closed in the default model.

145. MAR08075
   2-hydroxybutyrate [extracellular] + H+ [extracellular] => 2-hydroxybutyrate [cytosol] + H+ [cytosol]
   Genes: SLC16A7 or SLC16A3 or SLC16A1

146. MAR06007
   2-hydroxybutyrate [cytosol] + pyruvate [extracellular] => 2-hydroxybutyrate [extracellular] + pyruvate [cytosol]
   Genes: SLC16A8 or SLC16A6 or SLC16A7 or SLC16A3 or SLC16A1 or SLC16A4 or SLC16A5
   Evidence: PMID 12739169 Closed in the default model.

147. MAR06009
   2-hydroxybutyrate [cytosol] + formate [extracellular] => 2-hydroxybutyrate [extracellular] + formate [cytosol]
   Genes: SLC16A8 or SLC16A6 or SLC16A7 or SLC16A3 or SLC16A1 or SLC16A4 or SLC16A5
   Evidence: PMID 12739169 Closed in the default model.

148. MAR06016
   formate [cytosol] + pyruvate [extracellular] => formate [extracellular] + pyruvate [cytosol]
   Genes: SLC16A8 or SLC16A6 or SLC16A7 or SLC16A3 or SLC16A1 or SLC16A4 or SLC16A5
   Evidence: PMID 12739169 Closed in the default model.

149. MAR06023
   AKG [cytosol] + formate [extracellular] => AKG [extracellular] + formate [cytosol]
   Genes: SLC16A8 or SLC16A6 or SLC16A7 or SLC16A3 or SLC16A1 or SLC16A4 or SLC16A5
   Evidence: PMID 12739169 Closed in the default model.

150. MAR05992
   AKG [extracellular] + 3 Na+ [extracellular] => AKG [cytosol] + 3 Na+ [cytosol]
   Genes: SLC13A3
   Evidence: PMID 12739168, 12915942 Closed in the default model.

151. MAR06024
   AKG [cytosol] + propanoate [extracellular] => AKG [extracellular] + propanoate [cytosol]
   Genes: SLC16A8 or SLC16A6 or SLC16A7 or SLC16A3 or SLC16A1 or SLC16A4 or SLC16A5
   Evidence: PMID 12739169 Closed in the default model.

152. MAR06029
   (R)-3-hydroxybutanoate [cytosol] + AKG [extracellular] => (R)-3-hydroxybutanoate [extracellular] + AKG [cytosol]
   Genes: SLC16A8 or SLC16A6 or SLC16A7 or SLC16A3 or SLC16A1 or SLC16A4 or SLC16A5
   Evidence: PMID 12739169 Closed in the default model.

153. MAR06026
   AKG [cytosol] + L-lactate [extracellular] => AKG [extracellular] + L-lactate [cytosol]
   Genes: SLC16A8 or SLC16A6 or SLC16A7 or SLC16A3 or SLC16A1 or SLC16A4 or SLC16A5
   Evidence: PMID 12739169 Closed in the default model.

154. MAR06030
   2-hydroxybutyrate [cytosol] + AKG [extracellular] => 2-hydroxybutyrate [extracellular] + AKG [cytosol]
   Genes: SLC16A8 or SLC16A6 or SLC16A7 or SLC16A3 or SLC16A1 or SLC16A4 or SLC16A5
   Evidence: PMID 12739169 Closed in the default model.

155. MAR06027
   AKG [cytosol] + butyrate [extracellular] => AKG [extracellular] + butyrate [cytosol]
   Genes: SLC16A8 or SLC16A6 or SLC16A7 or SLC16A3 or SLC16A1 or SLC16A4 or SLC16A5
   Evidence: PMID 12739169 Closed in the default model.

156. Transport of Kynurenic Acid
   AKG [cytosol] + 4-hydroxy-2-quinolinecarboxylic acid [extracellular] <=> 4-hydroxy-2-quinolinecarboxylic acid [cytosol] + AKG [extracellular]
   Genes: SLC22A8 or SLC22A6

157. Transport of 2-Oxoadipate by Alpha-Ketoglutarate Antiport, EC 3.1.1.4
   2-oxoadipate [cytosol] + AKG [extracellular] => AKG [cytosol] + 2-oxoadipate [extracellular] Closed in the default model.

158. MAR06028
   AKG [cytosol] + retinoate [extracellular] => AKG [extracellular] + retinoate [cytosol]
   Genes: SLC16A8 or SLC16A6 or SLC16A7 or SLC16A3 or SLC16A1 or SLC16A4 or SLC16A5
   Evidence: PMID 12739169 Closed in the default model.

159. Transport of Homovanillate by Oat3
   AKG [extracellular] + homovanillate [cytosol] <=> AKG [cytosol] + homovanillate [extracellular]
   Genes: SLC22A8
   Evidence: PMID 11967025, 12679720, 21865262

160. MAR09623
   AKG [cytosol] + dehydroepiandrosterone sulfate [extracellular] => AKG [extracellular] + dehydroepiandrosterone sulfate [cytosol]
   Genes: SLC22A7 or SLC22A11 Closed in the default model.

161. Transport of 3-Hydroxy-Glutarate, Extracellular, Antiport
   AKG [extracellular] + 3-Hydroxy-Glutarate [cytosol] <=> AKG [cytosol] + 3-Hydroxy-Glutarate [extracellular]
   Genes: SLC22A8